MetaCyc:5-aminoimidazole ribonucleotide biosynthesis I in an organism or community that the file does not name
Subsystem of Model Exported from COBRA Toolbox (emilpaulitz/PCM), a genome-scale metabolic model of an organism or community that the file does not name. It holds 9 reactions and 6 genes.

reaction | equation | compartment | EC | gene rule | PMID
FGAMAL_h: FGAM_L-glutamate amido-ligase | H2O, water + Adenosine 5-triphosphate + Glutamine + 5-phosphoribosyl-formylglycinamide + 713.878 prot_G00292 => Adenosine 5-diphosphate + Orthophosphate + Glutamate + H+, proton + 5-phosphoribosyl-N-formyl glycineamidine | chloroplast | 6.3.5.3 | ATTsu_0_1G66770 | -
R01072_EXP_1: 5-phosphoribosylamine:diphosphate phospho-alpha-D-ribosyltransferase (glutamate-amidating) | Diphosphate, Pyrophosphate + Glutamate + 5-phospho-beta-D-ribosylaminium + 0.00689036 prot_G00643 => H2O, water + Glutamine + 5-Phosphoribosyl 1-pyrophosphate | chloroplast | 2.4.2.14 | ATTsu_0_2G16650 | -
R01072_REV_EXP_1: 5-phosphoribosylamine:diphosphate phospho-alpha-D-ribosyltransferase (glutamate-amidating) (reversible) | H2O, water + Glutamine + 5-Phosphoribosyl 1-pyrophosphate + 0.00689036 prot_G00643 => Diphosphate, Pyrophosphate + Glutamate + 5-phospho-beta-D-ribosylaminium | chloroplast | 2.4.2.14 | ATTsu_0_2G16650 | -
R01072_EXP_2: 5-phosphoribosylamine:diphosphate phospho-alpha-D-ribosyltransferase (glutamate-amidating) | Diphosphate, Pyrophosphate + Glutamate + 5-phospho-beta-D-ribosylaminium + 0.00679554 prot_G01190 => H2O, water + Glutamine + 5-Phosphoribosyl 1-pyrophosphate | chloroplast | 2.4.2.14 | ATTsu_0_4G42090 | -
R01072_REV_EXP_2: 5-phosphoribosylamine:diphosphate phospho-alpha-D-ribosyltransferase (glutamate-amidating) (reversible) | H2O, water + Glutamine + 5-Phosphoribosyl 1-pyrophosphate + 0.00679554 prot_G01190 => Diphosphate, Pyrophosphate + Glutamate + 5-phospho-beta-D-ribosylaminium | chloroplast | 2.4.2.14 | ATTsu_0_4G42090 | -
R01072_EXP_3: 5-phosphoribosylamine:diphosphate phospho-alpha-D-ribosyltransferase (glutamate-amidating) | Diphosphate, Pyrophosphate + Glutamate + 5-phospho-beta-D-ribosylaminium + 0.00646835 prot_G00999 => H2O, water + Glutamine + 5-Phosphoribosyl 1-pyrophosphate | chloroplast | 2.4.2.14 | ATTsu_0_4G46070 | -
R01072_REV_EXP_3: 5-phosphoribosylamine:diphosphate phospho-alpha-D-ribosyltransferase (glutamate-amidating) (reversible) | H2O, water + Glutamine + 5-Phosphoribosyl 1-pyrophosphate + 0.00646835 prot_G00999 => Diphosphate, Pyrophosphate + Glutamate + 5-phospho-beta-D-ribosylaminium | chloroplast | 2.4.2.14 | ATTsu_0_4G46070 | -
PRAGL_h: PRAM_GAR lygase | Adenosine 5-triphosphate + Glycine + 5-phospho-beta-D-ribosylaminium + 1.86107 prot_G00212 => Adenosine 5-diphosphate + Orthophosphate + H+, proton + 5-phosphoribosylglycineamide | chloroplast | 6.3.4.13 | ATTsu_0_1G18690 | -
FPAL_h: 2-Formamido-5-phospo-ribosyl acetamide cyclo-ligase | Adenosine 5-triphosphate + 5-phosphoribosyl-N-formyl glycineamidine + 2.39292 prot_G00698 => Adenosine 5-diphosphate + Orthophosphate + H+, proton + 5-Aminoimidazole ribonucleotide | chloroplast | 6.3.3.1 | ATTsu_0_3G50670 | -